Ubiquinone Biosynthesis in Carboxydothermus hydrogenoformans
Subsystem of Carboxydothermus hydrogenoformans Z-2901 SEED model (ModelSEED/ProjectNotebooks), a genome-scale metabolic model of Carboxydothermus hydrogenoformans. It holds 4 reactions and 9 genes.

1. rxn03397, EC 2.1.1.-
   S-Adenosyl-L-methionine + 2-Octaprenyl-6-methoxy-1,4-benzoquinone -> S-Adenosyl-homocysteine + H+ + 2-Octaprenyl-3-methyl-6-methoxy-1,4-benzoquinone  (cytosol)
   Genes: (peg.157) or (peg.178) or (peg.2306)

2. Hydroxybenzoate octaprenyltransferase (rxn03893), EC 2.5.1.-
   4-Hydroxybenzoate + Farnesylfarnesylgeraniol -> PPi + 3-Octaprenyl-4-hydroxybenzoate  (cytosol)
   Genes: peg.2304

3. Octaprenyl-hydroxybenzoate decarboxylase (rxn03393), EC 4.1.1.-
   H+ + 3-Octaprenyl-4-hydroxybenzoate -> CO2 + 2-Octaprenylphenol  (cytosol)
   Genes: (peg.2305) or (peg.540 and peg.541)

4. rxn03394, EC 1.14.13.-
   NADPH + O2 + H+ + 2-Octaprenylphenol -> H2O + NADP + 2-Octaprenyl-6-hydroxyphenol  (cytosol)
   Genes: (peg.1263) or (peg.1281)